Glycerophospholipid metabolism in an organism or community that the file does not name
Subsystem of 1496.2748.PATRIC.KEGGprot.bhi (csbl/cdifficile_diet_interactions), a genome-scale metabolic model of an organism or community that the file does not name. It holds 14 reactions and 20 genes.
The model file names no subsystems; reactions are grouped by the subsystem or pathway that their identifiers have in BiGG, VMH, KEGG or MetaCyc, so a group may be only a fragment of its pathway.
Gene identifiers with a prefix, such as lbj:LBJ_1632, appear to be sequence matches in KEGG and can belong to other species.

1. Phsophatidyl-L-serine carboxy-lyase (rxn06090_c), EC 4.1.1.65
   ps_BS + H+ <-> Phosphatidylethanolamine + CO2  (cytosol)
   Genes: lbj:LBJ_1632 or lbl:LBL_1850

2. Phosphatidylethanolamine phosphatidohydrolase (rxn06086_c), EC 3.1.4.4
   H2O + Phosphatidylethanolamine <-> 1,2-diacyl-sn-glycerol 3-phosphate + H+ + Aminoethanol  (cytosol)
   Genes: dex:HWD60_04795

3. Ethanolamine Ammonia-Lyase (Acetaldehyde-Forming) (rxn00539_c), EC 4.3.1.7
   Aminoethanol -> NH3 + Acetaldehyde  (cytosol)
   Genes: cdc:CD196_1788 or cdc:CD196_1787 or cdc:CD196_1789

4. Phosphatidylcholine phosphatidohydrolase (rxn05963_c), EC 3.1.4.4
   Lecithin + H2O <-> Choline + H+ + 1,2-diacyl-sn-glycerol 3-phosphate  (cytosol)
   Genes: dex:HWD60_04795

5. CTP:phosphatidate cytidyltransferase (rxn06043_c), EC 2.7.7.41
   CTP + 1,2-diacyl-sn-glycerol 3-phosphate <-> PPi + CDP-diacylglycerol  (cytosol)
   Genes: cdf:CD630_21350

6. CDPdiacylglycerol:sn-glycerol-3-phosphate 3-phosphatidyltransferase (rxn06045_c), EC 2.7.8.5
   Glycerol-3-phosphate + CDP-diacylglycerol <-> Phosphatidylglycerophosphate + CMP + H+  (cytosol)
   Genes: cdf:CD630_13270

7. Phosphatidylglycerophosphate phosphohydrolase (rxn06080_c), EC 3.1.3.27
   H2O + Phosphatidylglycerophosphate <-> Phosphate + Phosphatidylglycerol  (cytosol)
   Genes: pib:BBD41_25135

8. cardiolipin synthase (rxn07267_c), EC 2.7.8.-
   2 Phosphatidylglycerol <-> Glycerol + Cardiolipin  (cytosol)
   Genes: xph:XppCFBP6546_13635 or anr:Ana3638_18280 or cdc:CD196_0205 or caba:SBC2_45820 or cdf:CD630_34040

9. Cdp-Diacylglycerol:Phosphatidylglycerol 3-Phosphatidyltransferase (rxn06081_c), EC 2.7.8.-
   CDP-diacylglycerol + Phosphatidylglycerol <-> Cardiolipin + CMP + H+  (cytosol)
   Genes: cdc:CD196_0441

10. Glycerophosphodiester phosphodiesterase (Glycerophosphoethanolamine) (rxn29959_c), EC 3.1.4.2, 3.1.4.46
   Glycerophosphoethanolamine + H2O -> H+ + Glycerol-3-phosphate + Aminoethanol  (cytosol)
   Genes: cdc:CD196_1588 or mana:MAMMFC1_04217 or bcf:bcf_13095 or cdc:CD196_1271

11. 1.1.1.8-RXN (rxn37873_c), EC 1.1.1.94
   NAD + Glycerol-3-phosphate <-> NADH + H+ + Glycerone-phosphate  (cytosol)
   Genes: cdc:CD196_2471

12. Glycerol-3-Phosphate Dehydrogenase (Nad(P)+)-(Nadp) (rxn31786_c), EC 1.1.1.94
   NADP + Glycerol-3-phosphate <-> NADPH + H+ + Glycerone-phosphate  (cytosol)
   Genes: cdc:CD196_2471

13. CTP:sn-glycerol-3-phosphate cytidylyltransferase (rxn00621_c), EC 2.7.7.39
   CTP + Glycerol-3-phosphate <-> PPi + CDPglycerol  (cytosol)

14. Sn-Glycero-3-Phosphocholine Glycerophosphohydrolase (rxn33398_c), EC 3.1.4.2, 3.1.4.46
   Glycerophosphocholine + H2O -> H+ + Glycerol-3-phosphate + Choline  (cytosol)
   Genes: cdc:CD196_1588 or mana:MAMMFC1_04217 or bcf:bcf_13095 or cdc:CD196_1271

Genes: lbj:LBJ_1632, lbl:LBL_1850, xph:XppCFBP6546_13635, anr:Ana3638_18280, cdc:CD196_0205, caba:SBC2_45820, cdf:CD630_34040, dex:HWD60_04795, cdf:CD630_13270, cdc:CD196_1588, mana:MAMMFC1_04217, bcf:bcf_13095, cdc:CD196_1271, cdf:CD630_21350, pib:BBD41_25135, cdc:CD196_1788, cdc:CD196_1787, cdc:CD196_1789, cdc:CD196_2471, cdc:CD196_0441